Cysteine and methionine metabolism in Lactobacillus johnsonii
Subsystem of Lactobacillus johnsonii strain 117d (Tjmoutinho/Lactobacillus), a genome-scale metabolic model of Lactobacillus johnsonii. It holds 4 reactions and 6 genes.
The model file names no subsystems; reactions are grouped by the subsystem or pathway that their identifiers have in BiGG, VMH, KEGG or MetaCyc, so a group may be only a fragment of its pathway.

1. Methylthioadenosine methylthioribohydrolase (rxn01021_c), EC 3.2.2.16, 3.2.2.9
   H2O + 5-Methylthioadenosine <-> Adenine + 5-Methylthio-D-ribose  (cytosol)
   Genes: 33959_._334_._peg_._920 and 33959_._334_._peg_._920

2. S-Adenosyl-L-homocysteine homocysteinylribohydrolase (rxn00143_c), EC 3.2.2.9
   H2O + S-Adenosyl-homocysteine <-> Adenine + S-Ribosylhomocysteine  (cytosol)
   Genes: 33959_._334_._peg_._920 and 33959_._334_._peg_._920

3. ATP:L-methionine S-adenosyltransferase (rxn00126_c), EC 2.5.1.6
   H2O + ATP + L-Methionine -> Phosphate + PPi + S-Adenosyl-L-methionine + H+  (cytosol)
   Genes: 33959_._334_._peg_._1085

4. 3-Mercaptolactate:NAD+ oxidoreductase (rxn02228_c), EC 1.1.1.27
   NAD + 3-Mercaptolactate <-> NADH + H+ + Mercaptopyruvate  (cytosol)
   Genes: 33959_._334_._peg_._1536 or 33959_._334_._peg_._1850 or 33959_._334_._peg_._678 or 33959_._334_._peg_._835

Genes: 33959_._334_._peg_._920, 33959_._334_._peg_._1085, 33959_._334_._peg_._1536, 33959_._334_._peg_._1850, 33959_._334_._peg_._678, 33959_._334_._peg_._835